A KEGG organism pathway
Organism: Burkholderia pseudomallei 1106a (Prokaryotes > Bacteria > Betaproteobacteria > Burkholderia)
The steps and any description are KEGG's general ones. This genome's genes are matched to them by orthology.
Only part of this genome's gene assignments is listed here.

## Reactions
* L-Tryptophan => L-Formylkynurenine. L-Tryptophan + Oxygen <=> L-Formylkynurenine (R00678, EC 1.13.11.11). Catalysed by tryptophan 2,3-dioxygenase: kynA (BURPS1106A_0895).
* L-Formylkynurenine => L-Kynurenine. L-Formylkynurenine + H2O <=> Formate + L-Kynurenine (R01959, EC 3.5.1.9). Catalysed by arylformamidase: BURPS1106A_1599; arylformamidase: kynB (BURPS1106A_0897).
* 3-Hydroxy-L-kynurenine => 3-Hydroxyanthranilate. 3-Hydroxy-L-kynurenine + H2O <=> 3-Hydroxyanthranilate + L-Alanine (R02668, EC 3.7.1.3). Catalysed by kynureninase: kynU (BURPS1106A_0896).
* 3-Hydroxyanthranilate => Cinnavalininate. 2 3-Hydroxyanthranilate + 4 Oxygen <=> Cinnavalininate + 2 Superoxide + 2 Hydrogen peroxide + 2 H+ (R02670, EC 1.11.1.21, 1.11.1.6). Catalysed by catalase: BURPS1106A_0085, katB (BURPS1106A_A1374), BURPS1106A_A2991; catalase-peroxidase: katG (BURPS1106A_3356).
* Indole-3-acetaldehyde => Indole-3-acetate. Indole-3-acetaldehyde + NAD+ + H2O <=> Indole-3-acetate + NADH + H+ (R02678, EC 1.2.1.3). Catalysed by aldehyde dehydrogenase (NAD+): BURPS1106A_1083.
* (Indol-3-yl)acetamide => Indole-3-acetate. (Indol-3-yl)acetamide + H2O <=> Indole-3-acetate + Ammonia (R03096, EC 3.5.1.4). Catalysed by amidase: BURPS1106A_3916.
* L-Formylkynurenine => Formylanthranilate. L-Formylkynurenine + H2O <=> Formylanthranilate + L-Alanine (R03936, EC 3.7.1.3). Catalysed by kynureninase: kynU.
* Formylanthranilate => Anthranilate. Formylanthranilate + H2O <=> Formate + Anthranilate (R00988, EC 3.5.1.9). Catalysed by arylformamidase: BURPS1106A_1599; arylformamidase: kynB.
* L-Kynurenine => Anthranilate. L-Kynurenine + H2O <=> Anthranilate + L-Alanine (R00987, EC 3.7.1.3). Catalysed by kynureninase: kynU.
* 2-Oxoadipate => Glutaryl-CoA. 2-Oxoadipate + CoA + NAD+ <=> Glutaryl-CoA + CO2 + NADH + H+ (R01933, EC 1.2.1.-). Catalysed by dihydrolipoyl dehydrogenase: lpdA (BURPS1106A_1774), lpdA (BURPS1106A_2665), lpdA (BURPS1106A_A3064); 2-oxoglutarate dehydrogenase E2 component (dihydrolipoamide succinyltransferase): sucB (BURPS1106A_1773).
* Acetoacetyl-CoA => Acetyl-CoA. 2 Acetyl-CoA <=> CoA + Acetoacetyl-CoA (R00238, EC 2.3.1.9). Catalysed by acetyl-CoA C-acetyltransferase: BURPS1106A_0072, BURPS1106A_0417, bktB (BURPS1106A_2197), phbA (BURPS1106A_2202), BURPS1106A_2331.
* 5-Hydroxy-N-formylkynurenine => 5-Hydroxykynurenine. 5-Hydroxy-N-formylkynurenine + H2O <=> 5-Hydroxykynurenine + Formate (R04911, EC 3.5.1.9). Catalysed by arylformamidase: BURPS1106A_1599; arylformamidase: kynB.
* 5-Hydroxyindoleacetaldehyde => 5-Hydroxyindoleacetate. 5-Hydroxyindoleacetaldehyde + NAD+ + H2O <=> 5-Hydroxyindoleacetate + H+ + NADH (R04903, EC 1.2.1.3). Catalysed by aldehyde dehydrogenase (NAD+): BURPS1106A_1083.

The pathway described above: Tryptophan metabolism - Burkholderia pseudomallei 1106a
KEGG pathway bpl00380
Class: Metabolism > Amino acid metabolism
